Benzoxazinoid biosynthesis in Salmonella enterica subsp. enterica serovar Javiana str. CFSAN001992
Subsystem of Path2Models BMID000000142227, a genome-scale metabolic model of Salmonella enterica subsp. enterica serovar Javiana str. CFSAN001992. It holds 1 reaction and 3 genes.
The model assigns no subsystems; reactions are grouped by the KEGG pathway of their KEGG reaction, so a group may be only a fragment of its pathway. Arrows are two-way because the pipeline did not curate directions.

1. (1S,2R)-1-C-(indol-3-yl)glycerol 3-phosphate D-glyceraldehyde-3-phosphate-lyase, EC 4.1.2.8, 4.2.1.20
   indole + D-glyceraldehyde 3-phosphate <-> (1S,2R)-1-C-(indol-3-yl)glycerol 3-phosphate(2-)  (intracellular)
   Genes: CFSAN001992_02825 or MetaCyc_GH9O_1515_MONOMER or MetaCyc_GH9O_1516_MONOMER

Genes: CFSAN001992_02825, MetaCyc_GH9O_1515_MONOMER, MetaCyc_GH9O_1516_MONOMER